A KEGG organism pathway
Organism: Pseudomonas aeruginosa UCBPP-PA14 (Prokaryotes > Bacteria > other Gammaproteobacteria > Pseudomonas)
Genes are placed on KEGG's reference pathway by orthology. The organism may not use every step.

Reaction sequence 1
(1) Betaine => N,N-Dimethylglycine. Betaine + NADH + H+ + Oxygen <=> N,N-Dimethylglycine + NAD+ + Formaldehyde + H2O (R13016, EC 1.14.13.251). Catalysed by glycine betaine monooxygenase A: PA14_71410; glycine betaine monooxygenase B: PA14_71420.
(2) N,N-Dimethylglycine => Sarcosine. N,N-Dimethylglycine + 2 Oxidized ferredoxin + H2O <=> Sarcosine + Formaldehyde + 2 Reduced ferredoxin + 2 H+ (R13028, EC 1.5.7.3). Catalysed by N,N-dimethylglycine/sarcosine dehydrogenase: PA14_71260; N,N-dimethylglycine/sarcosine dehydrogenase ferredoxin subunit: PA14_71280; N,N-dimethylglycine/sarcosine catabolism electron transfer flavoprotein subunit alpha: etfA-1 (PA14_71300); N,N-dimethylglycine/sarcosine catabolism electron transfer flavoprotein subunit beta: etfB-1 (PA14_71310).
(3) Sarcosine => Glycine. Sarcosine + H2O + Oxygen <=> Glycine + Formaldehyde + Hydrogen peroxide (R00610, EC 1.5.3.1). Catalysed by sarcosine oxidase, subunit alpha: soxA (PA14_71500); sarcosine oxidase, subunit beta: soxB (PA14_71470); sarcosine oxidase, subunit delta: soxD (PA14_71490); sarcosine oxidase, subunit gamma: soxG (PA14_71510). Alternatively: Sarcosine + Tetrahydrofolate + Oxygen <=> Glycine + 5,10-Methylenetetrahydrofolate + Hydrogen peroxide (R12967, EC 1.5.3.24). Catalysed by sarcosine oxidase, subunit alpha: soxA; sarcosine oxidase, subunit beta: soxB; sarcosine oxidase, subunit delta: soxD; sarcosine oxidase, subunit gamma: soxG. Alternatively: Sarcosine + 2 Oxidized ferredoxin + H2O <=> Glycine + Formaldehyde + 2 Reduced ferredoxin + 2 H+ (R13029, EC 1.5.7.3). Catalysed by N,N-dimethylglycine/sarcosine dehydrogenase: PA14_71260; N,N-dimethylglycine/sarcosine dehydrogenase ferredoxin subunit: PA14_71280; N,N-dimethylglycine/sarcosine catabolism electron transfer flavoprotein subunit alpha: etfA-1; N,N-dimethylglycine/sarcosine catabolism electron transfer flavoprotein subunit beta: etfB-1.
(4) Glycine <=> L-Serine. 5,10-Methylenetetrahydrofolate + Glycine + H2O <=> Tetrahydrofolate + L-Serine (R00945, EC 2.1.2.1). Catalysed by glycine hydroxymethyltransferase: glyA (PA14_60890), glyA1 (PA14_71460), glyA2 (PA14_33010).
(5) L-Serine => Pyruvate. L-Serine <=> Pyruvate + Ammonia (R00220, EC 4.3.1.17, 4.3.1.19). Catalysed by L-serine dehydratase: sdaB (PA14_71060), sdaA (PA14_33030); threonine dehydratase: ilvA2 (PA14_47100), ilvA1 (PA14_04320), PA14_53260.

Reaction sequence 2
(1) L-Aspartate => 4-Phospho-L-aspartate. ATP + L-Aspartate <=> ADP + 4-Phospho-L-aspartate (R00480, EC 2.7.2.4). Catalysed by aspartate kinase: lysC (PA14_52580).
(2) 4-Phospho-L-aspartate => L-Aspartate 4-semialdehyde. L-Aspartate 4-semialdehyde + Orthophosphate + NADP+ <=> 4-Phospho-L-aspartate + NADPH + H+ (R02291, EC 1.2.1.11). Catalysed by aspartate-semialdehyde dehydrogenase: asd (PA14_23800).
(3) L-Aspartate 4-semialdehyde <=> L-Homoserine. L-Homoserine + NAD+ <=> L-Aspartate 4-semialdehyde + NADH + H+ (R01773, EC 1.1.1.3). Catalysed by homoserine dehydrogenase: hom (PA14_16070). Alternatively: L-Homoserine + NADP+ <=> L-Aspartate 4-semialdehyde + NADPH + H+ (R01775, EC 1.1.1.3). Catalysed by homoserine dehydrogenase: hom.
(4) L-Homoserine => O-Phospho-L-homoserine. ATP + L-Homoserine <=> ADP + O-Phospho-L-homoserine (R01771, EC 2.7.1.39). Catalysed by phosphoserine / homoserine phosphotransferase: thrH (PA14_41830); homoserine kinase type II: thrB (PA14_72510).
(5) O-Phospho-L-homoserine => L-Threonine. O-Phospho-L-homoserine + H2O <=> L-Threonine + Orthophosphate (R01466, EC 4.2.3.1). Catalysed by threonine synthase: thrC (PA14_16090).

Reaction sequence 3
(1) 3-Phospho-D-glycerate <=> 3-Phosphonooxypyruvate. 3-Phospho-D-glycerate + NAD+ <=> 3-Phosphonooxypyruvate + NADH + H+ (R01513, EC 1.1.1.95). Catalysed by D-3-phosphoglycerate dehydrogenase / 2-oxoglutarate reductase: serA (PA14_04110).
(2) 3-Phosphonooxypyruvate <=> O-Phospho-L-serine. O-Phospho-L-serine + 2-Oxoglutarate <=> 3-Phosphonooxypyruvate + L-Glutamate (R04173, EC 2.6.1.52). Catalysed by phosphoserine aminotransferase: serC (PA14_23270).
(3) O-Phospho-L-serine => L-Serine. O-Phospho-L-serine + H2O <=> L-Serine + Orthophosphate (R00582, EC 3.1.3.3). Catalysed by phosphoserine phosphatase: serB (PA14_65560); phosphoserine / homoserine phosphotransferase: thrH.

Reaction sequence 4
(1) Choline => Betaine aldehyde. Choline + Acceptor <=> Betaine aldehyde + Reduced acceptor (R01025, EC 1.1.99.1). Catalysed by choline dehydrogenase: betA (PA14_70940).
(2) Betaine aldehyde => Betaine. Betaine aldehyde + NAD+ + H2O <=> Betaine + NADH + 2 H+ (R02565, EC 1.2.1.8). Catalysed by betaine-aldehyde dehydrogenase: betB (PA14_70950). Alternatively: Betaine aldehyde + NADP+ + H2O <=> Betaine + NADPH + 2 H+ (R02566, EC 1.2.1.8). Catalysed by betaine-aldehyde dehydrogenase: betB.

Reaction sequence 5
(1) Glycine + Lipoylprotein <=> [Protein]-S8-aminomethyldihydrolipoyllysine + CO2 (R03425, EC 1.4.4.2). Catalysed by glycine cleavage system P protein (glycine dehydrogenase): gcvP2 (PA14_33000), gcvP1 (PA14_68850).
(2) [Protein]-S8-aminomethyldihydrolipoyllysine + Tetrahydrofolate <=> Dihydrolipoylprotein + 5,10-Methylenetetrahydrofolate + Ammonia (R04125, EC 2.1.2.10). Catalysed by glycine cleavage system T protein (aminomethyltransferase): gcvT2 (PA14_33040), gcvT1 (PA14_68870).
(3) Dihydrolipoylprotein => Lipoylprotein. Dihydrolipoylprotein + NAD+ <=> Lipoylprotein + NADH + H+ (R03815, EC 1.8.1.4). Catalysed by dihydrolipoyl dehydrogenase: lpd3 (PA14_63850), lpdG (PA14_43970), lpdV (PA14_35490).
(4) From the substrate of step 2: Glycine + Tetrahydrofolate => Ammonia + 5,10-Methylenetetrahydrofolate. Glycine + Tetrahydrofolate + NAD+ <=> 5,10-Methylenetetrahydrofolate + Ammonia + CO2 + NADH + H+ (R01221, EC 1.4.1.27). Catalysed by glycine cleavage system P protein (glycine dehydrogenase): gcvP2, gcvP1; dihydrolipoyl dehydrogenase: lpd3, lpdG, lpdV; glycine cleavage system T protein (aminomethyltransferase): gcvT2, gcvT1; glycine cleavage system H protein: gcvH1 (PA14_68860), gcvH2 (PA14_32985), PA14_22510, PA14_63370.

Reaction sequence 6
(1) L-Serine + L-Homocysteine => L-Cystathionine. L-Serine + L-Homocysteine <=> L-Cystathionine + H2O (R01290, EC 4.2.1.22). Catalysed by cystathionine beta-synthase: PA14_05220.
(2) L-Cystathionine <=> L-Cysteine. L-Cystathionine + H2O <=> L-Cysteine + Ammonia + 2-Oxobutanoate (R01001, EC 4.4.1.1). Catalysed by cystathionine gamma-lyase: PA14_05230.

Further reactions
L-Aspartate 4-semialdehyde => L-2,4-Diaminobutanoate. L-Glutamate + L-Aspartate 4-semialdehyde <=> 2-Oxoglutarate + L-2,4-Diaminobutanoate (R06977, EC 2.6.1.76). Catalysed by diaminobutyrate-2-oxoglutarate transaminase: PA14_35890, pvdH (PA14_33500).
L-Threonine <=> Glycine. L-Threonine <=> Glycine + Acetaldehyde (R00751, EC 4.1.2.48). Catalysed by threonine aldolase: PA14_52610, ltaA (PA14_71440).
Aminoacetone => Methylglyoxal. Aminoacetone + H2O + Oxygen <=> Methylglyoxal + Ammonia + Hydrogen peroxide (R02529, EC 1.4.3.4). Catalysed by monoamine oxidase: PA14_05480.
Glycine <=> L-Allothreonine. L-Allothreonine <=> Glycine + Acetaldehyde (R06171, EC 4.1.2.48). Catalysed by threonine aldolase: PA14_52610, ltaA.
L-Threonine => 2-Oxobutanoate. L-Threonine <=> 2-Oxobutanoate + Ammonia (R00996, EC 4.3.1.19). Catalysed by threonine dehydratase: ilvA2, ilvA1, PA14_53260.
D-Serine <=> Pyruvate. D-Serine <=> Pyruvate + Ammonia (R00221, EC 4.3.1.18). Catalysed by D-serine dehydratase: dsdA (PA14_20650).
L-Serine => L-Cysteine. L-Serine + Hydrogen sulfide <=> L-Cysteine + H2O (R00891, EC 4.2.1.22). Catalysed by cystathionine beta-synthase: PA14_05220.
L-Serine => Phosphatidylserine. CDP-diacylglycerol + L-Serine <=> CMP + Phosphatidylserine (R01800, EC 2.7.8.8). Catalysed by CDP-diacylglycerol---serine O-phosphatidyltransferase: pssA (PA14_62120).
L-Serine => L-Tryptophan. L-Serine + Indoleglycerol phosphate <=> L-Tryptophan + D-Glyceraldehyde 3-phosphate + H2O (R02722, EC 4.2.1.20). Catalysed by tryptophan synthase alpha chain: trpA (PA14_00440); tryptophan synthase beta chain: trpB (PA14_00450).
D-Glycerate <=> Hydroxypyruvate. D-Glycerate + NAD+ <=> Hydroxypyruvate + NADH + H+ (R01388, EC 1.1.1.29, 1.1.1.81). Catalysed by glycerate dehydrogenase: hprA (PA14_61210); glyoxylate/hydroxypyruvate/2-ketogluconate reductase: PA14_13500.
D-Glycerate <=> Hydroxypyruvate. D-Glycerate + NADP+ <=> Hydroxypyruvate + NADPH + H+ (R01392, EC 1.1.1.79, 1.1.1.81). Catalysed by glyoxylate/hydroxypyruvate/2-ketogluconate reductase: PA14_13500.
D-Glycerate => 2-Phospho-D-glycerate. D-Glycerate + ATP <=> 2-Phospho-D-glycerate + ADP (R08572, EC 2.7.1.165). Catalysed by glycerate 2-kinase: PA14_50760; glycerate 2-kinase: ttuD (PA14_45030).
2-Phospho-D-glycerate <=> 3-Phospho-D-glycerate (R01518, EC 5.4.2.12). Catalysed by 2,3-bisphosphoglycerate-independent phosphoglycerate mutase: pgm (PA14_67770).

Name of this pathway: Glycine, serine and threonine metabolism - Pseudomonas aeruginosa UCBPP-PA14
KEGG pathway pau00260
Class: Metabolism > Amino acid metabolism

Modules complete in this genome
Serine biosynthesis, glycerate-3P => serine (M00020)
Cysteine biosynthesis, homocysteine + serine => cysteine (M00338)
Threonine biosynthesis, aspartate => homoserine => threonine (M00018)
Betaine biosynthesis, choline => betaine (M00555)
Glycine cleavage system (M00621)
Betaine degradation, bacteria, betaine => pyruvate (M00975)
